sma_target_model_sco_complete (kaist-sbml/gem): Glycerolipid metabolism
Organism: an organism or community that the file does not name
5 reactions and 12 genes.

- H2O + Digalactosyl-diacylglycerol <=> 1,2-Diacyl-3-beta-D-galactosyl-sn-glycerol + D-Galactose in the cytoplasm. Digalactosyl-diacylglycerol galactohydrolase, encoded by SAP1_RS07870 or SAP1_RS08725 or SAP1_RS05935 or SAP1_RS37435.
- a triacylglycerol + H2O <=> Fatty + H+ + 1,2-diacyl-sn-glycerol in the cytoplasm. triacylglycerol acylhydrolase, encoded by SAP1_RS17960 or SAP1_RS36510 or SAP1_RS33805 or SAP1_RS30210.
- Phosphatidate + H+ + ADP <=> 1,2-diacyl-sn-glycerol + ATP in the cytoplasm. ATP:1,2-diacylglycerol 3-phosphotransferase, encoded by SAP1_RS11940 or SAP1_RS15710.
- Fatty + 1-Acylglycerol <=> 1,2-diacyl-sn-glycerol + H2O in the cytoplasm. 1,2-diacyl-sn-glycerol acylhydrolase, encoded by SAP1_RS17960 or SAP1_RS36510 or SAP1_RS33805 or SAP1_RS30210.
- 1,2-diacyl-sn-glycerol + Phosphate <=> H2O + Phosphatidate in the cytoplasm. 1,2-diacyl-sn-glycerol 3-phosphate phosphohydrolase, encoded by SAP1_RS09945 or SAP1_RS38560.

Genes: SAP1_RS07870, SAP1_RS08725, SAP1_RS05935, SAP1_RS37435, SAP1_RS11940, SAP1_RS15710, SAP1_RS17960, SAP1_RS36510, SAP1_RS33805, SAP1_RS30210, SAP1_RS09945, SAP1_RS38560